Coenzymes and prosthetic groups in an organism or community that the file does not name
Subsystem of lane821s003035_bin.1.p (franciscozorrilla/soil_auxo), a genome-scale metabolic model of an organism or community that the file does not name. It holds 6 reactions and 7 genes.
The model file names no subsystems; reactions are grouped by the subsystem or pathway that their identifiers have in BiGG, VMH, KEGG or MetaCyc, so a group may be only a fragment of its pathway.

reaction | equation | compartment | EC | gene rule | PMID
AHMMPS_1: 4 amino 5 hydroxymethyl 2 methylpyrimidine synthetase | 5-amino-1-(5-phospho-D-ribosyl)imidazole + H2O -> 4-Amino-5-hydroxymethyl-2-methylpyrimidine + Glycolaldehyde + 0.5 O2 + Phosphate | cytosol | - | NODE_4_length_442511_cov_1292_584951_131 | -
BTS_1: Biotin synthase | Dethiobiotin + 2 Sulfur -> Biotin + Hydrogen sulfide | cytosol | 2.8.1.6 | NODE_1_length_1547047_cov_986_860280_759 | -
FCLT_2: Heme B synthesis reaction | Fe2+ + Protoporphyrin -> 2 H+ + Protoheme | cytosol | 4.99.1.1 | NODE_2_length_1068997_cov_945_179723_304 | -
UPP3MT_2: Uroporphyrinogen methyltransferase | 2 S-Adenosyl-L-methionine + Uroporphyrinogen III -> 2 S-Adenosyl-L-homocysteine + 2 H+ + Dihydrosirohydrochlorin | cytosol | 2.1.1.107 | NODE_2_length_1068997_cov_945_179723_651 or NODE_6_length_257854_cov_816_621630_15 | -
SHCHD2_1: Sirohydrochlorin dehydrogenase  NAD | NAD+ + Dihydrosirohydrochlorin -> H+ + NADH + Sirohydrochlorin | cytosol | 1.3.1.76 | NODE_2_length_1068997_cov_945_179723_653 | -
SHCHF_2: Sirohydrochlorin ferrochetalase | Fe2+ + Sirohydrochlorin -> 2 H+ + Siroheme | cytosol | 4.99.1.4 | NODE_2_length_1068997_cov_945_179723_652 | -

Genes: NODE_4_length_442511_cov_1292_584951_131, NODE_1_length_1547047_cov_986_860280_759, NODE_2_length_1068997_cov_945_179723_304, NODE_2_length_1068997_cov_945_179723_653, NODE_2_length_1068997_cov_945_179723_652, NODE_2_length_1068997_cov_945_179723_651, NODE_6_length_257854_cov_816_621630_15